Generic genome-scale metabolic model of Homo sapiens (QuantitativeBiology/ai-hackathon-humangem): Transport reactions (part 13 of 22)
Organism: Homo sapiens
4018 reactions and 538 genes.

1963. transport of glycine (cytosol to lysosome)
   glycine [lysosome] => glycine [cytosol]
   Genes: SLC36A1
   Evidence: PMID 16171773, 911815

1964. transport of histidine (cytosol to lysosome)
   histidine [lysosome] => histidine [cytosol]
   Genes: SLC36A1
   Evidence: PMID 14770310, 11004451, 15465786, 16082501, 17466261, 7718542, 10049700, 10072483, 10391915, 10574970, 11311135, 11389679, 11557028, 11564694, 11742812, 11827462, 12117417, 12824232, 14574404, 7690540, 9751058, 9759917, 12883891, 16288981, 1904693, 4424190, 6432599, 9868191

1965. transport of leucine (cytosol to lysosome)
   leucine [lysosome] => leucine [cytosol]
   Genes: SLC36A1
   Evidence: PMID 911815, 12930836, 16288981

1966. transport of lysine (cytosol to lysosome)
   lysine [lysosome] => lysine [cytosol]
   Genes: SLC36A1
   Evidence: PMID 17466261, 7718542, 10049700, 10072483, 10391915, 10574970, 11004451, 11311135, 11389679, 11557028, 11564694, 11742812, 11827462, 12117417, 12824232, 14574404, 14770310, 7690540, 9751058, 9759917, 12883891, 16288981, 1904693, 4424190, 6432599, 9868191, 15465786, 16082501

1967. transport of methionine (cytosol to lysosome)
   methionine [lysosome] => methionine [cytosol]
   Evidence: PMID 12930836, 16288981, 911815, 10049700, 10574970, 11389679, 11557028, 11564694, 12824232, 14574404

1968. transport of phenylalanine (cytosol to lysosome)
   phenylalanine [lysosome] => phenylalanine [cytosol]
   Genes: SLC36A1
   Evidence: PMID 10049700, 10574970, 11389679, 11557028, 11564694, 12824232, 14574404

1969. transport of proline (cytosol to lysosome)
   proline [lysosome] => proline [cytosol]
   Genes: SLC36A1
   Evidence: PMID 11004451, 911815

1970. transport of serine (cytosol to lysosome)
   serine [lysosome] => serine [cytosol]
   Genes: SLC36A1
   Evidence: PMID 11004451, 911815

1971. transport of tryptophan (cytosol to lysosome)
   tryptophan [lysosome] => tryptophan [cytosol]
   Genes: SLC36A1

1972. transport of tyrosine (cytosol to lysosome)
   tyrosine [lysosome] => tyrosine [cytosol]
   Genes: OCA2
   Evidence: PMID 12930836, 16288981, 911815, 10049700, 10574970, 11389679, 11557028, 11564694, 12824232, 14574404

1973. transport of valine (cytosol to lysosome)
   valine [lysosome] => valine [cytosol]
   Genes: SLC36A1

1974. transport of alanine (cytosol to lysosome)
   alanine [lysosome] => alanine [cytosol]
   Genes: SLC36A1
   Evidence: PMID 4684694, 911815

1975. transport of isoleucine (cytosol to lysosome)
   isoleucine [lysosome] => isoleucine [cytosol]
   Genes: SLC36A1
   Evidence: PMID 11004451, 11078698, 11311135, 11742806, 16785209, 911815

1976. transport of threonine (cytosol to lysosome)
   threonine [lysosome] => threonine [cytosol]
   Evidence: PMID 911815

1977. transport of glutamate (cytosol to lysosome)
   glutamate [lysosome] => glutamate [cytosol]
   Genes: SLC36A1

1978. transport of albumin (cytosol to extracellular)
   albumin [cytosol] <=> albumin [extracellular]
   Evidence: PMID 15843442, 2396980, 3578517, 9160046

1979. transport of albumin (extracellular to lysosome)
   albumin [extracellular] => albumin [lysosome]
   Evidence: PMID 15843442, 2396980, 3578517, 9160046

1980. transport of antichymotrypsin (cytosol to extracellular)
   antichymotrypsin [cytosol] <=> antichymotrypsin [extracellular]

1981. transport of antichymotrypsin (extracellular to lysosome)
   antichymotrypsin [extracellular] => antichymotrypsin [lysosome]

1982. transport of antitrypsin (cytosol to extracellular)
   antitrypsin [cytosol] <=> antitrypsin [extracellular]
   Evidence: PMID 12023832, 15843442, 2396980, 3578517, 7544533, 9160046

1983. transport of antitrypsin (extracellular to lysosome)
   antitrypsin [extracellular] => antitrypsin [lysosome]
   Evidence: PMID 12023832, 15843442, 2396980, 3578517, 7544533, 9160046

1984. transport of apoB100 (cytosol to endoplasmic reticulum)
   apoB100 [cytosol] => apoB100 [endoplasmic reticulum]
   Evidence: PMID 12006608

1985. transport of apoA1 (cytosol to endoplasmic reticulum)
   apoA1 [cytosol] => apoA1 [endoplasmic reticulum]
   Evidence: PMID 12006608

1986. transport of apoA1 (cytosol to extracellular)
   apoA1 [cytosol] <=> apoA1 [extracellular]
   Evidence: PMID 15976321, 16680030

1987. transport of apoA1 (extracellular to lysosome)
   apoA1 [extracellular] => apoA1 [lysosome]
   Evidence: PMID 12006608

1988. transport of apoC1 (cytosol to endoplasmic reticulum)
   apoC1 [cytosol] => apoC1 [endoplasmic reticulum]
   Evidence: PMID 12006608

1989. transport of apoC2 (cytosol to endoplasmic reticulum)
   apoC2 [cytosol] => apoC2 [endoplasmic reticulum]
   Evidence: PMID 12006608

1990. transport of apoC3 (cytosol to endoplasmic reticulum)
   apoC3 [cytosol] => apoC3 [endoplasmic reticulum]
   Evidence: PMID 12006608

1991. transport of apoE (cytosol to endoplasmic reticulum)
   apoE [cytosol] => apoE [endoplasmic reticulum]
   Evidence: PMID 12006608

1992. transport of fibrinogen (cytosol to extracellular)
   fibrinogen [cytosol] <=> fibrinogen [extracellular]
   Evidence: PMID 10766195, 11460506, 18676163, 2695254

1993. transport of fibrinogen (extracellular to lysosome)
   fibrinogen [extracellular] => fibrinogen [lysosome]
   Evidence: PMID 10766195, 11460506, 18676163, 2695254

1994. transport of haptoglobin (cytosol to extracellular)
   haptoglobin [cytosol] <=> haptoglobin [extracellular]

1995. transport of haptoglobin (extracellular to lysosome)
   haptoglobin [extracellular] => haptoglobin [lysosome]

1996. transport of plasminogen (cytosol to extracellular)
   plasminogen [cytosol] <=> plasminogen [extracellular]

1997. transport of plasminogen (extracellular to lysosome)
   plasminogen [extracellular] => plasminogen [lysosome]

1998. transport of prothrombin (cytosol to extracellular)
   prothrombin [cytosol] <=> prothrombin [extracellular]

1999. transport of prothrombin (extracellular to lysosome)
   prothrombin [extracellular] => prothrombin [lysosome]

2000. transport of [apotransferin] (cytosol to extracellular)
   MAM00186c [cytosol] <=> MAM00186e [extracellular]

2001. transport of [apotransferin] (extracellular to lysosome)
   MAM00186e [extracellular] => MAM00186l [lysosome]

2002. transport of mitoApo-[ACP] (cytosol to mitochondria)
   mitoApo-[ACP] [cytosol] => mitoApo-[ACP] [mitochondria]

2003. transport of mitothioredoxin (cytosol to mitochondria)
   mitothioredoxin [cytosol] => mitothioredoxin [mitochondria]

2004. transport of STAR (cytosol to mitochondria)
   STAR [mitochondria] => STAR [cytosol]

2005. transport of STAR (cytosol to lysosome)
   STAR [cytosol] => STAR [lysosome]

2006. transport of GM2A (cytosol to lysosome)
   GM2A [cytosol] => GM2A [lysosome]

2007. transport of apocytochrome-C (cytosol to mitochondria)
   apocytochrome-C [cytosol] <=> apocytochrome-C [mitochondria]

2008. transport of apocytochrome-C (cytosol to lysosome)
   apocytochrome-C [cytosol] => apocytochrome-C [lysosome]

2009. transport of LPL (cytosol to lysosome)
   LPL [cytosol] => LPL [lysosome]

2010. transport of LPL (cytosol to extracellular)
   LPL [cytosol] <=> LPL [extracellular]

2011. transport of HDL remnant (extracellular to lysosome)
   HDL remnant [extracellular] => HDL remnant [lysosome]

2012. transport of HDL (extracellular to endoplasmic reticulum)
   HDL [endoplasmic reticulum] => HDL [extracellular]

2013. transport of LDL remnant (extracellular to lysosome)
   LDL remnant [extracellular] => LDL remnant [lysosome]

2014. transport of LDL (extracellular to endoplasmic reticulum)
   LDL [endoplasmic reticulum] => LDL [extracellular]

2015. transport of VLDL (extracellular to endoplasmic reticulum)
   VLDL [endoplasmic reticulum] => VLDL [extracellular]

2016. lipoprotein lipase (VLDL), EC 3.1.1.34, 3.1.1.23
   VLDL => 10385 TAG-VLDL pool + VLDL remnant  (extracellular)
   Genes: MGLL or ABHD12 or SDC1 or ABHD6 or LPL or GPIHBP1

2017. triacylglycerol acylhydrolase, EC 3.1.1.34
   H2O + TAG-VLDL pool => 1,2-diacylglycerol-VLDL pool + fatty acid-VLDL pool  (extracellular)
   Genes: LPL

2018. 1,2-diacyl-sn-glycerol acylhydrolase, EC 3.1.1.34
   1,2-diacylglycerol-VLDL pool + H2O => 1-acylglycerol-VLDL pool + fatty acid-VLDL pool  (extracellular)
   Genes: LPL

2019. transport of 1-acylglycerol-VLDL pool (cytosol to extracellular)
   1-acylglycerol-VLDL pool [extracellular] => 1-acylglycerol-VLDL pool [cytosol]

2020. Triacylglycerol Transport, EC 3.1.6.2
   TAG-VLDL pool [extracellular] <=> TAG-VLDL pool [cytosol]

2021. TAG-VLDL pool transport (Cytosol to Endoplasmic reticulum)
   TAG-VLDL pool [cytosol] <=> TAG-VLDL pool [endoplasmic reticulum]

2022. transport of VLDL remnant (extracellular to lysosome)
   VLDL remnant [extracellular] => VLDL remnant [lysosome]
   Genes: LDLR

2023. transport of chylomicron remnant (extracellular to lysosome)
   chylomicron remnant [extracellular] => chylomicron remnant [lysosome]
   Genes: LDLR

2024. transport of TAG-LD pool (lysosome to endoplasmic reticulum)
   TAG-LD pool [lysosome] => TAG-LD pool [endoplasmic reticulum]
   Evidence: PMID 10856719

2025. transport of PI pool (lysosome to endoplasmic reticulum)
   PI pool [lysosome] => PI pool [endoplasmic reticulum]

2026. transport of PC-LD pool (lysosome to endoplasmic reticulum)
   PC-LD pool [lysosome] => PC-LD pool [endoplasmic reticulum]

2027. transport of PE-LD pool (lysosome to endoplasmic reticulum)
   PE-LD pool [lysosome] => PE-LD pool [endoplasmic reticulum]

2028. Transport of Lysophosphatidylethanolamine
   2 PE-LD pool [cytosol] <=> 2 PE-LD pool [endoplasmic reticulum]
   Genes: FABP1
   Evidence: PMID 9555061, 18511927, 9054409, 9082452, 19019918
   Note: https://doi.org/doi:10.7282/T3VX0GPX

2029. transport of PS-LD pool (lysosome to endoplasmic reticulum)
   PS-LD pool [lysosome] => PS-LD pool [endoplasmic reticulum]

2030. transport of PS-LD pool (cytosol to endoplasmic reticulum)
   PS-LD pool [cytosol] <=> PS-LD pool [endoplasmic reticulum]

2031. transport of 2-lysolecithin pool (lysosome to endoplasmic reticulum)
   2-lysolecithin pool [lysosome] => 2-lysolecithin pool [endoplasmic reticulum]

2032. transport of methanol (cytosol to extracellular)
   methanol [cytosol] <=> methanol [extracellular]

2033. transport of ATP (cytosol to extracellular)
   ATP [cytosol] <=> ATP [extracellular]
   Evidence: PMID 10913128, 11147574, 11557556, 12269403, 14613890, 15210701, 15958381, 17124168, 179827, 18697206, 3031070, 3244197, 9305892

2034. transport of dTMP (cytosol to mitochondria)
   dTMP [cytosol] <=> dTMP [mitochondria]
   Evidence: PMID 17124168

2035. transport of H+ and Pi (cytosol to endoplasmic reticulum)
   H+ [cytosol] + Pi [cytosol] <=> H+ [endoplasmic reticulum] + Pi [endoplasmic reticulum]
   Genes: SLC17A7 or SLC17A3
   Evidence: PMID 8691743

2036. transport of H+ and Pi (cytosol to peroxisome)
   H+ [cytosol] + Pi [cytosol] <=> H+ [peroxisome] + Pi [peroxisome]
   Evidence: PMID 8691743

2037. transport of PPi (cytosol to peroxisome)
   PPi [cytosol] <=> PPi [peroxisome]
   Genes: PXMP2
   Evidence: PMID 3031070, 6253473, 19352492
   Note: PXMP2 forms a non-selective pore in the peroxisomal membrane; Pxmp2-/- mice keep part of this permeability (PMID:19352492)

2038. transport of PPi (cytosol to endoplasmic reticulum)
   PPi [cytosol] <=> PPi [endoplasmic reticulum]
   Evidence: PMID 3031070, 6253473

2039. transport of CDP-choline (cytosol to endoplasmic reticulum)
   CDP-choline [cytosol] <=> CDP-choline [endoplasmic reticulum]

2040. transport of propanoyl-CoA (cytosol to mitochondria)
   propanoyl-CoA [cytosol] <=> propanoyl-CoA [mitochondria]

2041. transport of PPi (cytosol to nucleus)
   PPi [cytosol] <=> PPi [nucleus]

2042. transport of CTP (cytosol to nucleus)
   CTP [cytosol] <=> CTP [nucleus]

2043. transport of K+ and Na+ (cytosol to extracellular)
   ATP [cytosol] + H2O [cytosol] + 2 K+ [extracellular] + 3 Na+ [cytosol] => ADP [cytosol] + H+ [cytosol] + 2 K+ [cytosol] + 3 Na+ [extracellular] + Pi [cytosol]
   Genes: (ATP1B4 and FXYD2 and ATP1A1) or (ATP1A2 and ATP1B2 and FXYD2) or (ATP1A2 and ATP1B3 and FXYD2) or (ATP1B4 and ATP1A3 and FXYD2) or (ATP1A3 and FXYD2 and ATP1B1) or (ATP1A3 and ATP1B2 and FXYD2) or (ATP1B3 and ATP1A3 and FXYD2) or (ATP1B4 and ATP1A4 and FXYD2) or (ATP1A4 and FXYD2 and ATP1B1) or (ATP1B2 and ATP1A4 and FXYD2) or (ATP1B3 and ATP1A4 and FXYD2) or (FXYD2 and ATP1B1 and ATP1A1) or (ATP1B2 and FXYD2 and ATP1A1) or (ATP1B3 and FXYD2 and ATP1A1) or (ATP1A2 and ATP1B4 and FXYD2) or (ATP1A2 and FXYD2 and ATP1B1)
   Evidence: PMID 2835623, 6258180

2044. transport of H+ and Na+ (cytosol to extracellular)
   H+ [cytosol] + Na+ [extracellular] => H+ [extracellular] + Na+ [cytosol]
   Genes: SLC9A3 or SLC9A1 or SLC9A2 or SLC9A5 or SLC9A4 or SLC9A9

2045. transport of K+ (cytosol to extracellular)
   K+ [cytosol] => K+ [extracellular]
   Genes: (ABCC8 and KCNJ8) or (ABCC9 and KCNJ8) or (ABCC8 and KCNJ11) or (ABCC9 and KCNJ11)

2046. transport of taurolithocholate (cytosol to extracellular)
   2 Na+ [extracellular] + taurolithocholate [extracellular] => 2 Na+ [cytosol] + taurolithocholate [cytosol]
   Genes: SLC10A1 or SLC10A2
   Evidence: PMID 11076396, 11819755, 17404808, 6384004

2047. Transprot of Taurolithocholate, Peroxisomal
   taurolithocholate [cytosol] <=> taurolithocholate [peroxisome]

2048. transport of glycolithocholate (cytosol to extracellular)
   glycolithocholate [extracellular] + 2 Na+ [extracellular] => glycolithocholate [cytosol] + 2 Na+ [cytosol]
   Genes: SLC10A1 or SLC10A2
   Evidence: PMID 11076396, 11819755, 17404808, 6384004

2049. transport of tauroursodeoxycholate (cytosol to extracellular)
   2 Na+ [extracellular] + tauroursodeoxycholate [extracellular] => 2 Na+ [cytosol] + tauroursodeoxycholate [cytosol]
   Genes: SLC10A1 or SLC10A2
   Evidence: PMID 11076396, 11819755, 17404808, 6384004

2050. transport of glycoursodeoxycholate (cytosol to extracellular)
   glycoursodeoxycholate [extracellular] + 2 Na+ [extracellular] => glycoursodeoxycholate [cytosol] + 2 Na+ [cytosol]
   Genes: SLC10A1 or SLC10A2
   Evidence: PMID 11076396, 11819755, 17404808, 6384004

2051. transport of bilirubin (cytosol to extracellular)
   bilirubin [extracellular] => bilirubin [cytosol]
   Evidence: PMID 12883891, 12856180, 11023036, 1554704, 18021224, 4553030, 793184, 8725559, 8781017, 12739169

2052. transport of GSH (cytosol to extracellular)
   ATP [cytosol] + GSH [cytosol] + H2O [cytosol] => ADP [cytosol] + GSH [extracellular] + H+ [cytosol] + Pi [cytosol]
   Genes: ABCC5

2053. transport of glutathionyl-leukotriene C4 (cytosol to extracellular)
   ATP [cytosol] + glutathionyl-leukotriene C4 [cytosol] + H2O [cytosol] => ADP [cytosol] + glutathionyl-leukotriene C4 [extracellular] + H+ [cytosol] + Pi [cytosol]
   Genes: ABCC5

2054. transport of S-glutathionyl-2-4-dinitrobenzene (cytosol to extracellular)
   ATP [cytosol] + H2O [cytosol] + S-glutathionyl-2-4-dinitrobenzene [cytosol] => ADP [cytosol] + H+ [cytosol] + Pi [cytosol] + S-glutathionyl-2-4-dinitrobenzene [extracellular]
   Genes: ABCC5

2055. transport of S-glutathionyl-ethacrynic acid (cytosol to extracellular)
   ATP [cytosol] + H2O [cytosol] + S-glutathionyl-ethacrynic acid [cytosol] => ADP [cytosol] + H+ [cytosol] + Pi [cytosol] + S-glutathionyl-ethacrynic acid [extracellular]
   Genes: ABCC5

2056. transport of Na+ (cytosol to peroxisome)
   Na+ [cytosol] <=> Na+ [peroxisome]

2057. transport of citrate (cytosol to extracellular)
   citrate [extracellular] + H+ [extracellular] => citrate [cytosol] + H+ [cytosol]

2058. transport of citrate (cytosol to extracellular)
   citrate [extracellular] + Na+ [extracellular] => citrate [cytosol] + Na+ [cytosol]
   Genes: SLC13A2 or SLC13A5

2059. transport of citrate (cytosol to extracellular)
   citrate [extracellular] + 2 Na+ [extracellular] => citrate [cytosol] + 2 Na+ [cytosol]
   Genes: SLC13A2

2060. transport of citrate (cytosol to extracellular)
   citrate [extracellular] + 3 Na+ [extracellular] => citrate [cytosol] + 3 Na+ [cytosol]
   Genes: SLC13A3
   Evidence: PMID 12739168, 12915942

2061. transport of citrate (cytosol to extracellular)
   citrate [extracellular] + 4 Na+ [extracellular] => citrate [cytosol] + 4 Na+ [cytosol]
   Genes: SLC13A5
   Evidence: PMID 12915942

2062. transport of Na+ and Pi (cytosol to extracellular)
   Na+ [extracellular] + Pi [extracellular] => Na+ [cytosol] + Pi [cytosol]
   Genes: SLC17A1
   Evidence: PMID 12811560

2063. transport of prostaglandin F2alpha (cytosol to extracellular)
   prostaglandin F2alpha [extracellular] => prostaglandin F2alpha [cytosol]
   Genes: SLC22A2 or SLCO2A1 or SLC22A1
   Evidence: PMID 12883891, 12856180, 11023036, 1554704, 18021224, 4553030, 793184, 8725559, 8781017, 12739169

2064. transport of prostaglandin D2 (cytosol to extracellular)
   prostaglandin D2 [extracellular] => prostaglandin D2 [cytosol]
   Genes: SLCO2A1
   Evidence: PMID 12883891, 12856180, 11023036, 1554704, 18021224, 4553030, 793184, 8725559, 8781017, 12739169

2065. ATP:ADP phosphatransferase
   ADP [cytosol] + ATP [mitochondria] <=> ADP [mitochondria] + ATP [cytosol]
   Genes: SLC25A5 or SLC25A4 or SLC25A6
   Evidence: PMID 1459, 18406340, 8132483, 14598172

2066. transport of glucose-6-phosphate (cytosol to endoplasmic reticulum)
   glucose-6-phosphate [cytosol] + Pi [endoplasmic reticulum] => glucose-6-phosphate [endoplasmic reticulum] + Pi [cytosol]
   Genes: SLC37A4
   Evidence: PMID 12811562

2067. transport of Na+ and Pi (cytosol to endoplasmic reticulum)
   Na+ [cytosol] + Pi [cytosol] <=> Na+ [endoplasmic reticulum] + Pi [endoplasmic reticulum]
   Evidence: PMID 17466261

2068. transport of Pi and PPi (cytosol to endoplasmic reticulum)
   Pi [endoplasmic reticulum] + PPi [cytosol] <=> Pi [cytosol] + PPi [endoplasmic reticulum]
   Evidence: PMID 8691743

2069. transport of alpha-tocotrienol (cytosol to extracellular)
   alpha-tocotrienol [cytosol] <=> alpha-tocotrienol [extracellular]

2070. transport of alpha-tocotrienol (cytosol to endoplasmic reticulum)
   alpha-tocotrienol [cytosol] <=> alpha-tocotrienol [endoplasmic reticulum]

2071. transport of 13-carboxy-alpha-tocotrienol (cytosol to endoplasmic reticulum)
   13-carboxy-alpha-tocotrienol [endoplasmic reticulum] => 13-carboxy-alpha-tocotrienol [cytosol]

2072. transport of 13-carboxy-alpha-tocotrienol (cytosol to mitochondria)
   13-carboxy-alpha-tocotrienol [cytosol] => 13-carboxy-alpha-tocotrienol [mitochondria]

2073. transport of 3-carboxy-alpha-chromanol (cytosol to mitochondria)
   3-carboxy-alpha-chromanol [cytosol] <=> 3-carboxy-alpha-chromanol [mitochondria]

2074. transport of gamma-tocotrienol (cytosol to extracellular)
   gamma-tocotrienol [extracellular] => gamma-tocotrienol [cytosol]

2075. transport of gamma-tocotrienol (cytosol to endoplasmic reticulum)
   gamma-tocotrienol [cytosol] <=> gamma-tocotrienol [endoplasmic reticulum]

2076. transport of 13-carboxy-gamma-tocotrienol (cytosol to endoplasmic reticulum)
   13-carboxy-gamma-tocotrienol [endoplasmic reticulum] => 13-carboxy-gamma-tocotrienol [cytosol]

2077. transport of 13-carboxy-gamma-tocotrienol (cytosol to mitochondria)
   13-carboxy-gamma-tocotrienol [cytosol] => 13-carboxy-gamma-tocotrienol [mitochondria]

2078. transport of gamma-carboxyethyl-hydroxychroman (cytosol to mitochondria)
   gamma-carboxyethyl-hydroxychroman [mitochondria] => gamma-carboxyethyl-hydroxychroman [cytosol]

2079. transport of 5-carboxy-gamma-chromanol (cytosol to mitochondria)
   5-carboxy-gamma-chromanol [mitochondria] + H+ [mitochondria] => 5-carboxy-gamma-chromanol [cytosol] + H+ [cytosol]

2080. transport of gamma-tocopherol (cytosol to extracellular)
   gamma-tocopherol [cytosol] <=> gamma-tocopherol [extracellular]

2081. transport of gamma-tocopherol (cytosol to endoplasmic reticulum)
   gamma-tocopherol [cytosol] <=> gamma-tocopherol [endoplasmic reticulum]

2082. transport of 13-carboxy-gamma-tocopherol (cytosol to endoplasmic reticulum)
   13-carboxy-gamma-tocopherol [cytosol] <=> 13-carboxy-gamma-tocopherol [endoplasmic reticulum]

2083. transport of 13-carboxy-gamma-tocopherol (cytosol to mitochondria)
   13-carboxy-gamma-tocopherol [cytosol] => 13-carboxy-gamma-tocopherol [mitochondria]

2084. transport of alpha-tocopherol (cytosol to extracellular)
   alpha-tocopherol [cytosol] <=> alpha-tocopherol [extracellular]
   Genes: NPC1L1 or SCARB1

2085. transport of alpha-tocopherol (cytosol to endoplasmic reticulum)
   alpha-tocopherol [cytosol] <=> alpha-tocopherol [endoplasmic reticulum]

2086. transport of 13-carboxy-alpha-tocopherol (cytosol to endoplasmic reticulum)
   13-carboxy-alpha-tocopherol [endoplasmic reticulum] => 13-carboxy-alpha-tocopherol [cytosol]

2087. transport of 13-carboxy-alpha-tocopherol (cytosol to mitochondria)
   13-carboxy-alpha-tocopherol [cytosol] => 13-carboxy-alpha-tocopherol [mitochondria]

2088. transport of FAD (cytosol to extracellular)
   FAD [cytosol] <=> FAD [extracellular]
   Genes: MTREX or PHPT1 or MTMR2 or PLPP3
   Evidence: PMID 14977409, 17466261

2089. transport of FAD and FADH2 (cytosol to mitochondria)
   FAD [mitochondria] + FADH2 [cytosol] <=> FAD [cytosol] + FADH2 [mitochondria]

2090. transport of hydrogen-cyanide (cytosol to extracellular)
   hydrogen-cyanide [cytosol] <=> hydrogen-cyanide [extracellular]

2091. transport of hydrogen-cyanide (cytosol to mitochondria)
   hydrogen-cyanide [cytosol] <=> hydrogen-cyanide [mitochondria]

2092. transport of PI pool (cytosol to Golgi apparatus)
   PI pool [cytosol] <=> PI pool [Golgi apparatus]

2093. transport of ATP (cytosol to Golgi apparatus)
   ATP [cytosol] <=> ATP [Golgi apparatus]
   Genes: ARCN1 or COPE or COPG2 or COPG1

2094. Transport of Nervonylcoa into Peroxisomes
   (15Z)-tetracosenoyl-CoA [cytosol] + ATP [cytosol] + H2O [cytosol] => (15Z)-tetracosenoyl-CoA [peroxisome] + ADP [cytosol] + H+ [cytosol] + Pi [cytosol]
   Genes: ABCD1 and ABCD2
   Evidence: PMID 18854420

2095. transport of thioredoxin (cytosol to nucleus)
   thioredoxin [cytosol] <=> thioredoxin [nucleus]

2096. transport of thioredoxin (cytosol to mitochondria)
   H+ [inner mitochondria] + thioredoxin [cytosol] => H+ [mitochondria] + thioredoxin [mitochondria]

2097. transport of oxidized thioredoxin (cytosol to nucleus)
   oxidized thioredoxin [cytosol] <=> oxidized thioredoxin [nucleus]

2098. transport of oxidized thioredoxin (cytosol to mitochondria)
   H+ [inner mitochondria] + oxidized thioredoxin [cytosol] => H+ [mitochondria] + oxidized thioredoxin [mitochondria]

2099. transport of retinol (cytosol to extracellular)
   retinol [extracellular] => retinol [cytosol]
   Genes: (RBP1 and STRA6 and RBP4) or (RBP2 and STRA6 and RBP4)

2100. transport of retinol (cytosol to endoplasmic reticulum)
   retinol [cytosol] <=> retinol [endoplasmic reticulum]

2101. Transport of Phytanoylcoa from Cytosol to Peroxisomes
   ATP [cytosol] + 2 H2O [cytosol] + 3(S)-phytanoyl-CoA [cytosol] => ADP [cytosol] + CoA [cytosol] + 2 H+ [cytosol] + Pi [cytosol] + (3S)-phytanic acid [peroxisome]
   Genes: ABCD3
   Evidence: PMID 24333844, 33500543

2102. Transport of Stearidonylcoa into Peroxisomes
   (6Z,9Z,12Z,15Z)-octadecatetraenoyl-CoA [cytosol] + ATP [cytosol] + H2O [cytosol] => (6Z,9Z,12Z,15Z)-octadecatetraenoyl-CoA [peroxisome] + ADP [cytosol] + H+ [cytosol] + Pi [cytosol]
   Genes: ABCD1
   Evidence: PMID 17039367

2103. Transport of Alanylalanine by the Apical Pept1 Amino Acid Transporters
   H+ [extracellular] + D-alanyl-D-alanine [extracellular] => H+ [cytosol] + D-alanyl-D-alanine [cytosol]
   Genes: SLC15A1
   Evidence: PMID 7858848, 14965252, 14977407, 10330047

2104. Transport of L-Carnosine by the Apical Pept1 Amino Acid Transporters
   carnosine [extracellular] + H+ [extracellular] => carnosine [cytosol] + H+ [cytosol]
   Genes: SLC15A1
   Evidence: PMID 7858848, 14965252, 14977407, 10330047

2105. Transport of Carnosine
   carnosine [extracellular] <=> carnosine [cytosol]

2106. Transport of L-Carnosine by Hpt3 Or Hpt4 Peptide Transporter
   carnosine [lysosome] => carnosine [cytosol]
   Genes: SLC15A3 or SLC15A4
   Evidence: PMID 16289537, 12905028, 17681807

2107. transport of 4-hydroxybenzoate (cytosol to mitochondria)
   4-hydroxybenzoate [cytosol] <=> 4-hydroxybenzoate [mitochondria]

2108. Transport of Glycyl-Glycine by the Apical Pept1 Amino Acid Transporters
   Glycyl-Glycine [extracellular] => Glycyl-Glycine [cytosol]
   Genes: SLC15A1
   Evidence: PMID 7858848, 14965252, 14977407, 10330047

2109. Transport of Glycylphenylalanine by the Apical Pept1 Amino Acid Transporters
   H+ [extracellular] + Glycyl-Phenylalanine [extracellular] => H+ [cytosol] + Glycyl-Phenylalanine [cytosol]
   Genes: SLC15A1
   Evidence: PMID 7858848, 14965252, 14977407, 10330047

2110. transport of all-trans-decaprenyl-diphosphate (cytosol to mitochondria)
   all-trans-decaprenyl-diphosphate [cytosol] <=> all-trans-decaprenyl-diphosphate [mitochondria]

2111. Transport of Glycylsarcosine by the Apical Pept1 Amino Acid Transporters
   H+ [extracellular] + Glycylsarcosine [extracellular] => H+ [cytosol] + Glycylsarcosine [cytosol]
   Genes: SLC15A1
   Evidence: PMID 7858848, 14965252, 14977407, 10330047

2112. transport of spermidine (cytosol to peroxisome)
   spermidine [cytosol] <=> spermidine [peroxisome]
   Genes: PXMP2
   Evidence: PMID 19352492
   Note: PXMP2 forms a non-selective pore in the peroxisomal membrane; Pxmp2-/- mice keep part of this permeability (PMID:19352492)

2113. Transport of L-Histidine by Hpt3 Or Hpt4 Peptide Transporters
   H+ [lysosome] + histidine [lysosome] => H+ [cytosol] + histidine [cytosol]
   Genes: SLC15A3 or SLC15A4
   Evidence: PMID 16289537, 12905028, 17681807

2114. Transport of 5-HPETE into the Enterocytes
   2 5(S)-HPETE [cytosol] <=> 2 5(S)-HPETE [endoplasmic reticulum]
   Genes: FABP1
   Evidence: PMID 9555061, 18511927, 9054409, 9082452, 19019918
   Note: https://doi.org/doi:10.7282/T3VX0GPX

2115. transport of benzo[a]pyrene (cytosol to extracellular)
   benzo[a]pyrene [extracellular] => benzo[a]pyrene [cytosol]

2116. transport of naphthalene (cytosol to extracellular)
   naphthalene [extracellular] => naphthalene [cytosol]

2117. transport of aflatoxin B1 (cytosol to extracellular)
   aflatoxin B1 [extracellular] => aflatoxin B1 [cytosol]

2118. transport of trichloroethene (cytosol to extracellular)
   trichloroethene [extracellular] => trichloroethene [cytosol]

2119. transport of bromobenzene (cytosol to extracellular)
   bromobenzene [extracellular] => bromobenzene [cytosol]

2120. transport of 7,12-dimethylbenz[a]anthracene (cytosol to extracellular)
   7,12-dimethylbenz[a]anthracene [extracellular] => 7,12-dimethylbenz[a]anthracene [cytosol]

2121. transport of 4-(n-nitrosomethylamino)-1-(3-pyridyl)... (cytosol to extracellular)
   4-(n-nitrosomethylamino)-1-(3-pyridyl)-1-butanone [extracellular] => 4-(n-nitrosomethylamino)-1-(3-pyridyl)-1-butanone [cytosol]

2122. transport of 1-nitronaphthalene (cytosol to extracellular)
   1-nitronaphthalene [extracellular] => 1-nitronaphthalene [cytosol]

2123. transport of 1,1-dichloroethylene (cytosol to extracellular)
   1,1-dichloroethylene [extracellular] => 1,1-dichloroethylene [cytosol]

2124. transport of 1,2-dibromoethane (cytosol to extracellular)
   1,2-dibromoethane [extracellular] => 1,2-dibromoethane [cytosol]

2125. Transport of Leucylglycine by the Apical Pept1 Amino Acid Transporters
   H+ [extracellular] + Leucyl-Glycine [extracellular] => H+ [cytosol] + Leucyl-Glycine [cytosol]
   Genes: SLC15A1
   Evidence: PMID 7858848, 14965252, 14977407, 10330047

2126. transport of G00032 (extracellular to Golgi apparatus)
   G00032 [Golgi apparatus] => G00032 [extracellular]

2127. transport of [protein]-L-serine (cytosol to lysosome)
   [protein]-L-serine [cytosol] <=> [protein]-L-serine [lysosome]

2128. transport of [protein]-L-serine (lysosome to endoplasmic reticulum)
   [protein]-L-serine [lysosome] <=> [protein]-L-serine [endoplasmic reticulum]

2129. transport of [protein]-L-serine (Golgi apparatus to lysosome)
   [protein]-L-serine [Golgi apparatus] <=> [protein]-L-serine [lysosome]

2130. transport of Xyl-L-Ser-[protein] (Golgi apparatus to endoplasmic reticulum)
   Xyl-L-Ser-[protein] [endoplasmic reticulum] => Xyl-L-Ser-[protein] [Golgi apparatus]

2131. transport of heparan sulfate proteoglycan (extracellular to Golgi apparatus)
   heparan sulfate proteoglycan [Golgi apparatus] => heparan sulfate proteoglycan [extracellular]

2132. transport of heparan sulfate proteoglycan (extracellular to lysosome)
   heparan sulfate proteoglycan [extracellular] => heparan sulfate proteoglycan [lysosome]

2133. transport of D-xylose (cytosol to lysosome)
   D-xylose [lysosome] => D-xylose [cytosol]

2134. transport of D-xylose (cytosol to extracellular)
   D-xylose [cytosol] <=> D-xylose [extracellular]
   Genes: SLC2A3

2135. transport of xylitol (cytosol to extracellular)
   xylitol [cytosol] <=> xylitol [extracellular]

2136. transport of dolichyl-phosphate (cytosol to endoplasmic reticulum)
   dolichyl-phosphate [endoplasmic reticulum] => dolichyl-phosphate [cytosol]

2137. transport of dolichyl-phosphate-D-mannose (cytosol to endoplasmic reticulum)
   dolichyl-phosphate-D-mannose [cytosol] => dolichyl-phosphate-D-mannose [endoplasmic reticulum]

2138. transport of G00006 (cytosol to endoplasmic reticulum)
   G00006 [cytosol] => G00006 [endoplasmic reticulum]

2139. transport of [protein]-L-asparagine (cytosol to lysosome)
   [protein]-L-asparagine [cytosol] <=> [protein]-L-asparagine [lysosome]

2140. transport of [protein]-L-asparagine (lysosome to endoplasmic reticulum)
   [protein]-L-asparagine [lysosome] <=> [protein]-L-asparagine [endoplasmic reticulum]

2141. transport of glucosyl-(alpha-D-mannosyl)6... (Golgi apparatus to endoplasmic reticulum)
   glucosyl-(alpha-D-mannosyl)6-beta-D-mannosyl-diacetylchitobiosyl-L-asparagine (protein) [endoplasmic reticulum] => glucosyl-(alpha-D-mannosyl)6-beta-D-mannosyl-diacetylchitobiosyl-L-asparagine (protein) [Golgi apparatus]

2142. transport of (alpha-D-Glucosyl)3-(alpha-D... (Golgi apparatus to endoplasmic reticulum)
   (alpha-D-Glucosyl)3-(alpha-D-mannosyl)8-beta-D-mannosyl-diacetylchitobiosyl-L-asparagine (protein) [endoplasmic reticulum] => (alpha-D-Glucosyl)3-(alpha-D-mannosyl)8-beta-D-mannosyl-diacetylchitobiosyl-L-asparagine (protein) [Golgi apparatus]

2143. transport of (alpha-D-Glucosyl)2-(alpha-D... (Golgi apparatus to endoplasmic reticulum)
   (alpha-D-Glucosyl)2-(alpha-D-mannosyl)8-beta-D-mannosyl-diacetylchitobiosyl-L-asparagine (protein) [endoplasmic reticulum] => (alpha-D-Glucosyl)2-(alpha-D-mannosyl)8-beta-D-mannosyl-diacetylchitobiosyl-L-asparagine (protein) [Golgi apparatus]

2144. transport of (alpha-D-Glucosyl)-(alpha-D... (Golgi apparatus to endoplasmic reticulum)
   (alpha-D-Glucosyl)-(alpha-D-mannosyl)8-beta-D-mannosyl-diacetylchitobiosyl-L-asparagine (protein) [endoplasmic reticulum] => (alpha-D-Glucosyl)-(alpha-D-mannosyl)8-beta-D-mannosyl-diacetylchitobiosyl-L-asparagine (protein) [Golgi apparatus]

2145. transport of glucosyl-(alpha-D-mannosyl)7... (Golgi apparatus to endoplasmic reticulum)
   glucosyl-(alpha-D-mannosyl)7-beta-D-mannosyl-diacetylchitobiosyl-L-asparagine, isoform B (protein) [endoplasmic reticulum] => glucosyl-(alpha-D-mannosyl)7-beta-D-mannosyl-diacetylchitobiosyl-L-asparagine, isoform B (protein) [Golgi apparatus]

2146. transport of glucosyl-(alpha-D-mannosyl)7... (Golgi apparatus to endoplasmic reticulum)
   glucosyl-(alpha-D-mannosyl)7-beta-D-mannosyl-diacetylchitobiosyl-L-asparagine, isoform C (protein) [endoplasmic reticulum] => glucosyl-(alpha-D-mannosyl)7-beta-D-mannosyl-diacetylchitobiosyl-L-asparagine, isoform C (protein) [Golgi apparatus]

2147. transport of (alpha-D-mannosyl)7-beta-D... (Golgi apparatus to endoplasmic reticulum)
   (alpha-D-mannosyl)7-beta-D-mannosyl-diacetylchitobiosyl-L-asparagine, isoform B (protein) [endoplasmic reticulum] => (alpha-D-mannosyl)7-beta-D-mannosyl-diacetylchitobiosyl-L-asparagine, isoform B (protein) [Golgi apparatus]

2148. transport of (alpha-D-mannosyl)8-beta-D... (Golgi apparatus to endoplasmic reticulum)
   (alpha-D-mannosyl)8-beta-D-mannosyl-diacetylchitobiosyl-L-asparagine (protein) [endoplasmic reticulum] => (alpha-D-mannosyl)8-beta-D-mannosyl-diacetylchitobiosyl-L-asparagine (protein) [Golgi apparatus]

2149. transport of G00022 (extracellular to Golgi apparatus)
   G00022 [Golgi apparatus] => G00022 [extracellular]

2150. transport of keratan sulfate I (extracellular to Golgi apparatus)
   keratan sulfate I [Golgi apparatus] => keratan sulfate I [extracellular]

2151. transport of keratan sulfate I (extracellular to lysosome)
   keratan sulfate I [extracellular] => keratan sulfate I [lysosome]

2152. transport of mannose (cytosol to lysosome)
   mannose [lysosome] => mannose [cytosol]

2153. transport of mannose (cytosol to extracellular)
   mannose [cytosol] <=> mannose [extracellular]
   Genes: SLC2A3 or SLC2A1 or SLC2A2
   Evidence: PMID 12750891

2154. transport of mannose (cytosol to extracellular)
   mannose [extracellular] + Na+ [extracellular] => mannose [cytosol] + Na+ [cytosol]
   Genes: SLC5A9

2155. transport of [protein]-L-serine (cytosol to Golgi apparatus)
   [protein]-L-serine [cytosol] <=> [protein]-L-serine [Golgi apparatus]

2156. transport of UDP-N-acetylglucosamine (cytosol to Golgi apparatus)
   UDP-N-acetylglucosamine [cytosol] => UDP-N-acetylglucosamine [Golgi apparatus]

2157. transport of sialyl-Tn antigen (cytosol to Golgi apparatus)
   sialyl-Tn antigen [Golgi apparatus] => sialyl-Tn antigen [cytosol]

2158. transport of sialyl-Tn antigen (cytosol to extracellular)
   sialyl-Tn antigen [cytosol] <=> sialyl-Tn antigen [extracellular]

2159. transport of keratan sulfate II (extracellular to Golgi apparatus)
   keratan sulfate II (core 2-linked) [Golgi apparatus] => keratan sulfate II (core 2-linked) [extracellular]

2160. transport of keratan sulfate II (core 2-linked) (extracellular to lysosome)
   keratan sulfate II (core 2-linked) [extracellular] => keratan sulfate II (core 2-linked) [lysosome]

2161. transport of UDP-N-acetyl-D-galactosamine (cytosol to lysosome)
   UDP-N-acetyl-D-galactosamine [cytosol] <=> UDP-N-acetyl-D-galactosamine [lysosome]

2162. transport of keratan sulfate II (extracellular to Golgi apparatus)
   keratan sulfate II (core 4-linked) [Golgi apparatus] => keratan sulfate II (core 4-linked) [extracellular]

2163. transport of keratan sulfate II (core 4-linked) (extracellular to lysosome)
   keratan sulfate II (core 4-linked) [extracellular] => keratan sulfate II (core 4-linked) [lysosome]

2164. transport of chondroitin sulfate A... (extracellular to Golgi apparatus)
   chondroitin sulfate A (GalNAc4S-GlcA) proteoglycan [Golgi apparatus] => chondroitin sulfate A (GalNAc4S-GlcA) proteoglycan [extracellular]

2165. transport of chondroitin sulfate A... (extracellular to lysosome)
   chondroitin sulfate A (GalNAc4S-GlcA) proteoglycan [extracellular] => chondroitin sulfate A (GalNAc4S-GlcA) proteoglycan [lysosome]

2166. transport of chondroitin sulfate B -... (extracellular to Golgi apparatus)
   chondroitin sulfate B - dermatan sulfate (IdoA2S-GalNAc4S) proteoglycan [Golgi apparatus] => chondroitin sulfate B - dermatan sulfate (IdoA2S-GalNAc4S) proteoglycan [extracellular]

2167. transport of chondroitin sulfate B -... (extracellular to lysosome)
   chondroitin sulfate B - dermatan sulfate (IdoA2S-GalNAc4S) proteoglycan [extracellular] => chondroitin sulfate B - dermatan sulfate (IdoA2S-GalNAc4S) proteoglycan [lysosome]

2168. transport of chondroitin sulfate C... (extracellular to Golgi apparatus)
   chondroitin sulfate C (GalNAc6S-GlcA) proteoglycan [Golgi apparatus] => chondroitin sulfate C (GalNAc6S-GlcA) proteoglycan [extracellular]

2169. transport of chondroitin sulfate C... (extracellular to lysosome)
   chondroitin sulfate C (GalNAc6S-GlcA) proteoglycan [extracellular] => chondroitin sulfate C (GalNAc6S-GlcA) proteoglycan [lysosome]

2170. transport of chondroitin sulfate D... (extracellular to Golgi apparatus)
   chondroitin sulfate D (GlcNAc6S-GlcA2S) proteoglycan [Golgi apparatus] => chondroitin sulfate D (GlcNAc6S-GlcA2S) proteoglycan [extracellular]

2171. transport of chondroitin sulfate D... (extracellular to lysosome)
   chondroitin sulfate D (GlcNAc6S-GlcA2S) proteoglycan [extracellular] => chondroitin sulfate D (GlcNAc6S-GlcA2S) proteoglycan [lysosome]

2172. transport of chondroitin sulfate E... (extracellular to Golgi apparatus)
   chondroitin sulfate E (GalNAc4,6diS-GlcA) proteoglycan [Golgi apparatus] => chondroitin sulfate E (GalNAc4,6diS-GlcA) proteoglycan [extracellular]

2173. transport of chondroitin sulfate E... (extracellular to lysosome)
   chondroitin sulfate E (GalNAc4,6diS-GlcA) proteoglycan [extracellular] => chondroitin sulfate E (GalNAc4,6diS-GlcA) proteoglycan [lysosome]

2174. transport of PA6 (extracellular to Golgi apparatus)
   PA6 [Golgi apparatus] => PA6 [extracellular]

2175. transport of PA6 (extracellular to lysosome)
   PA6 [extracellular] => PA6 [lysosome]

2176. transport of n2m2nmasn (extracellular to Golgi apparatus)
   n2m2nmasn [Golgi apparatus] <=> n2m2nmasn [extracellular]